# De Novo Triacylglycerol Biosynthesis TG(16:1(9Z)/16:1(9Z)/20:4(8Z,11Z,14Z,17Z)) (SMP0085856, PW086875)

Organism: Caenorhabditis elegans
Category: Metabolic

## Description
A triglyceride (TG, triacylglycerol, TAG, or triacylglyceride) is an ester derived from glycerol and three fatty acids. Triglycerides are the main constituents of body fat in humans and other animals, as well as vegetable fat (Wikipedia). De novo biosynthesis of triglycerides is also known as the phosphatidic acid pathway. All membrane-localized enzymes are coloured dark green in the image. First, dihydroxyacetone phosphate (or glycerone phosphate) from glycolysis is used by the cytoplasmic enzyme glycerol-3-phosphate dehydrogenase [NAD(+)] to synthesize sn-glycerol 3-phosphate. Second, the mitochondrial outer membrane enzyme glycerol-3-phosphate acyltransferase esterifies an acyl-group to the sn-1 position of sn-glycerol 3-phosphate to form 1-acyl-sn-glycerol 3-phosphate (lysophosphatidic acid or LPA). The next three steps are localized to the endoplasmic reticulum membrane. The enzyme 1-acyl-sn-glycerol-3-phosphate acyltransferase converts LPA into phosphatidic acid (1,2-diacyl-sn-glycerol 3-phosphate) by esterifying an acyl-group to the sn-2 position of the glycerol backbone. Next, phosphatidate phosphatase catalyzes the conversion of phosphatidic acid into diacylglycerol. Last, the enzyme diacylglycerol O-acyltransferase synthesizes triacylglycerol from diacylglycerol and a fatty acyl-CoA.

## Steps
1. NADH + Dihydroxyacetone phosphate + Hydrogen Ion => NAD + Glycerol 3-phosphate; enzyme: Glycerol-3-phosphate dehydrogenase [NAD(+)], cytoplasmic (gpdh-2)
2. Palmitoleyl-CoA + Glycerol 3-phosphate => Coenzyme A + LPA(16:1(9Z)/0:0); enzyme: Probable glycerol-3-phosphate acyltransferase, mitochondrial (acl-6)
3. Transport: LPA(16:1(9Z)/0:0) [Mitochondrial Outer Membrane] => LPA(16:1(9Z)/0:0) [Endoplasmic Reticulum Membrane]
4. LPA(16:1(9Z)/0:0) + Palmitoleyl-CoA => Coenzyme A + PA(16:1(9Z)/16:1(9Z)); enzyme: Putative 1-acyl-sn-glycerol-3-phosphate acyltransferase acl-1 (acl-1)
5. Water + PA(16:1(9Z)/16:1(9Z)) => DG(16:1(9Z)/16:1(9Z)/0:0) + Phosphate; enzyme: LiPIN (Mammalian lipodystrophy associated) homolog (lpin-1)
6. DG(16:1(9Z)/16:1(9Z)/0:0) + Eicosatetraenoyl-CoA => Coenzyme A + TG(16:1(9Z)/16:1(9Z)/20:4(8Z,11Z,14Z,17Z)); enzyme: O-acyltransferase (mboa-2)

## Linked pathways
Glycolysis via Dihydroxyacetone phosphate

## Proteins
Probable glycerol-3-phosphate dehydrogenase 2 (gpdh-2, P34517); O-acyltransferase (mboa-2, Q9NCE1); LiPIN (Mammalian lipodystrophy associated) homolog (lpin-1, Q9XXT5); Putative 1-acyl-sn-glycerol-3-phosphate acyltransferase acl-1 (acl-1, Q93841); Probable glycerol-3-phosphate acyltransferase, mitochondrial (acl-6, Q22949)

## Metabolites
Coenzyme A; DG(16:1(9Z)/16:1(9Z)/0:0); Dihydroxyacetone phosphate; Eicosatetraenoyl-CoA; Glycerol 3-phosphate; Hydrogen Ion; LPA(16:1(9Z)/0:0); NAD; NADH; PA(16:1(9Z)/16:1(9Z)); Palmitoleyl-CoA; Phosphate; TG(16:1(9Z)/16:1(9Z)/20:4(8Z,11Z,14Z,17Z)); Water